AGORA 1.03 Pseudomonas stutzeri DSM 4166: Exchange/demand reaction
Organism: Pseudomonas stutzeri DSM 4166
180 reactions and 110 genes.

reaction | equation | compartment | EC | gene rule | PMID
DM_atp_c_: Demand for ATP, Cytosolic | ATP + H2O -> ADP + H+ + phosphate | cytosol | - | - | -
dreplication: DNA replication | -> DNA replication | cytosol | - | g.3863.peg.1878 and g.3863.peg.3847 and g.3863.peg.3057 and g.3863.peg.3489 and unknown genes and g.3863.peg.3011 and g.3863.peg.85 and g.3863.peg.2708 and g.3863.peg.4310 and g.3863.peg.293 and (g.3863.peg.2717 or g.3863.peg.1411) and (g.3863.peg.3262 or g.3863.peg.766) and g.3863.peg.1425 and g.3863.peg.952 and g.3863.peg.1048 and g.3863.peg.1868 and g.3863.peg.4071 and g.3863.peg.3048 and unknown gene and (g.3863.peg.1054 or g.3863.peg.874) and g.3863.peg.1097 and unknown gene | -
pbiosynthesis: Protein biosynthesis | -> Protein biosynthesis | cytosol | - | g.3863.peg.4371 and g.3863.peg.4017 and g.3863.peg.4094 and g.3863.peg.4063 and g.3863.peg.4128 and g.3863.peg.447 and g.3863.peg.2372 and g.3863.peg.429 and g.3863.peg.449 and g.3863.peg.388 and unknown gene and g.3863.peg.1317 and g.3863.peg.3018 and g.3863.peg.1943 and g.3863.peg.859 and g.3863.peg.3764 and g.3863.peg.4268 and g.3863.peg.4218 and g.3863.peg.4303 and g.3863.peg.2915 and g.3863.peg.4124 and g.3863.peg.2461 and g.3863.peg.4044 and (g.3863.peg.3883 or g.3863.peg.1139) and g.3863.peg.3637 and g.3863.peg.4370 and g.3863.peg.4254 and g.3863.peg.3273 and g.3863.peg.4221 and g.3863.peg.4226 and g.3863.peg.4279 and g.3863.peg.1534 and g.3863.peg.1761 and g.3863.peg.4311 and g.3863.peg.4341 and g.3863.peg.4160 and g.3863.peg.4146 and g.3863.peg.2855 and g.3863.peg.4284 and g.3863.peg.565 and g.3863.peg.4194 and g.3863.peg.836 and g.3863.peg.4070 and g.3863.peg.4005 and g.3863.peg.445 and g.3863.peg.1412 and g.3863.peg.4119 and g.3863.peg.1271 and g.3863.peg.3374 and g.3863.peg.4098 and g.3863.peg.4204 and g.3863.peg.4175 and g.3863.peg.4054 and g.3863.peg.4359 and g.3863.peg.4285 and g.3863.peg.1220 and g.3863.peg.4241 and g.3863.peg.4024 and g.3863.peg.2536 and g.3863.peg.1295 and g.3863.peg.277 and g.3863.peg.4353 and g.3863.peg.172 and g.3863.peg.4006 and g.3863.peg.2852 and (g.3863.peg.3377 or g.3863.peg.793) and g.3863.peg.3501 and g.3863.peg.4287 and g.3863.peg.4073 and g.3863.peg.4033 and g.3863.peg.1016 and unknown gene and g.3863.peg.452 and g.3863.peg.4111 and g.3863.peg.4366 and g.3863.peg.4243 and g.3863.peg.4327 | -
rtranscription: RNA transcription | -> RNA transcription | cytosol | - | unknown gene and g.3863.peg.4169 and g.3863.peg.4068 and g.3863.peg.3364 and g.3863.peg.4102 and g.3863.peg.3761 and unknown gene and g.3863.peg.2919 and g.3863.peg.4347 and g.3863.peg.160 and g.3863.peg.4165 and g.3863.peg.1245 and g.3863.peg.10 | -
Boundary reactions, cytosol, leaves the system: 5-deoxyribose; 5-Methylthio-D-ribose; L-homocysteine.
Boundary reactions, cytosol, both ways: 4,5-dihydroxy-2,3-pentanedione; Produced biomass.
Boundary reactions, extracellular space, both ways: 1,2-Diacyl-sn-glycerol (dioctadecanoyl, n-C18:0); meso-2,6-Diaminoheptanedioate; 2-Demethylmenaquinone 8; 2-Hydroxyphenylacetate; 2-Oxobutanoate; L-dopa; 3-methyl-2-oxopentanoate; 4-Aminobenzoate; 5-hydroxy-L-tryptophan; Citrate-Mg; Malonate; L-cysteate(1-); acetate; acetoacetate; acetaldehyde; N-acetyl-D-glucosamine; Adenine; Adenosine; Adenosylcobalamin; 2-Oxoglutarate; L-alanine; L-alanyl-L-aspartate; L-alanyl-L-glutamine; L-alanyl-L-glutamate; L-alanylglycine; L-alanyl-L-histidine; L-alanyl-L-leucine; L-alanyl-L-threonine; Arbutin; L-argininium(1+); L-asparagine; L-aspartate(1-); (R)-3-hydroxybutyrate; butyrate; butanesulfonate; calcium(2+); Cob(I)alamin; Cob(II)alamin; Cadmium; L-cysteinylglycine; Choline; Citrate; Chloride; carbon dioxide; Co2+; cytosine; Cu2+; L-cysteine; Cytidine; 2-deoxyadenosine; Deoxyguanosine; dopaminium(1+); 2-deoxy-D-ribose; etha; ethanesulfonate; ethanol; Fe2+; Fe3+; Folate; Formate; D-Fructose; Fumarate; galactitol; D-Glucosamine; glycolaldehyde; D-glucose; L-glutamine; L-glutamate(1-); Glycine; Glycyl-L-asparagine; Glycyl-L-aspartate; Glycerol; Gly-Cys; Glycyl-L-glutamine; Glycyl-L-glutamate; Glycylleucine; Glycyl-L-methionine; Glycylphenylalanine; Glycylproline; Glycyl-L-tyrosine; Reduced glutathione; Guanine; proton; Water; Hydrogen sulfide; Hexadecanoate (n-C16:0); hexanesulfonate; Hg2+; L-histidine; histamium; Hypoxanthine; L-isoleucine; indole-3-acetate; Inosine; Isethionic acid; potassium; (R)-lactate; (S)-lactate; L-leucine; L-lysinium(1+); (S)-malate(2-); Maltose; Maltohexaose; maltotriose; D-Mannose; D-Methionine; L-methionine; L-methionyl-L-alanine; L-methionine-R-sulfoxide; L-Methionine Sulfoxide; magnesium; Mn2+; D-Mannitol; 3-(n-Morpholino)Propanesulfonic Acid; Menaquinone 8; methanesulfonate; Sodium; Nicotinate; Nicotinamide; Ammonium; NMN; Nitrite; Nitrate; O2; octadecanoate (n-C18:0); octadecenoate (n-C18:1); Ornithine; Lead; L-phenylalanine; Protoheme; hydrogenphosphate; propionate; Diphosphate; L-proline; Putrescine; Pyridoxamine; Pyridoxal; Pyridoxine; pyruvate; Ubiquinone-8; D-ribose; Riboflavin; Salicin; D-glucitol; L-serine; Siroheme; sulfate; Spermidine; serotonin(1+); starch, structure 1 (1,6-{7[1,4-Glc], 4[1,4-Glc]}).
Boundary reactions, extracellular space, both ways: starch, structure 2 (1,6-{2[1,4-Glc], [1,4-Glc]}); Succinate; Sucrose; sulfoacetate; Taurine; Thiamin; L-threonine; Thymidine; Trehalose; L-tryptophan; tryptaminium; thiosulfate(2-); tetradecanoate (n-C14:0); tyraminium; L-tyrosine; uracil; Urea; Uridine; L-valine; Xanthine; Zinc.

Genes: g.3863.peg.1878, g.3863.peg.3847, g.3863.peg.3057, g.3863.peg.3489, g.3863.peg.3011, g.3863.peg.85, g.3863.peg.2708, g.3863.peg.4310, g.3863.peg.293, g.3863.peg.2717, g.3863.peg.1411, g.3863.peg.3262, g.3863.peg.766, g.3863.peg.1425, g.3863.peg.952, g.3863.peg.1048, g.3863.peg.1868, g.3863.peg.4071, g.3863.peg.3048, g.3863.peg.1054, g.3863.peg.874, g.3863.peg.1097, g.3863.peg.4371, g.3863.peg.4017, g.3863.peg.4094, g.3863.peg.4063, g.3863.peg.4128, g.3863.peg.447, g.3863.peg.2372, g.3863.peg.429, g.3863.peg.449, g.3863.peg.388, g.3863.peg.1317, g.3863.peg.3018, g.3863.peg.1943, g.3863.peg.859, g.3863.peg.3764, g.3863.peg.4268, g.3863.peg.4218, g.3863.peg.4303, g.3863.peg.2915, g.3863.peg.4124, g.3863.peg.2461, g.3863.peg.4044, g.3863.peg.3883, g.3863.peg.1139, g.3863.peg.3637, g.3863.peg.4370, g.3863.peg.4254, g.3863.peg.3273, g.3863.peg.4221, g.3863.peg.4226, g.3863.peg.4279, g.3863.peg.1534, g.3863.peg.1761, g.3863.peg.4311, g.3863.peg.4341, g.3863.peg.4160, g.3863.peg.4146, g.3863.peg.2855, g.3863.peg.4284, g.3863.peg.565, g.3863.peg.4194, g.3863.peg.836, g.3863.peg.4070, g.3863.peg.4005, g.3863.peg.445, g.3863.peg.1412, g.3863.peg.4119, g.3863.peg.1271, g.3863.peg.3374, g.3863.peg.4098, g.3863.peg.4204, g.3863.peg.4175, g.3863.peg.4054, g.3863.peg.4359, g.3863.peg.4285, g.3863.peg.1220, g.3863.peg.4241, g.3863.peg.4024, g.3863.peg.2536, g.3863.peg.1295, g.3863.peg.277, g.3863.peg.4353, g.3863.peg.172, g.3863.peg.4006, g.3863.peg.2852, g.3863.peg.3377, g.3863.peg.793, g.3863.peg.3501, g.3863.peg.4287, g.3863.peg.4073, g.3863.peg.4033, g.3863.peg.1016, g.3863.peg.452, g.3863.peg.4111, g.3863.peg.4366, g.3863.peg.4243, g.3863.peg.4327, g.3863.peg.4169, g.3863.peg.4068, g.3863.peg.3364, g.3863.peg.4102, g.3863.peg.3761, g.3863.peg.2919, g.3863.peg.4347, g.3863.peg.160, g.3863.peg.4165, g.3863.peg.1245, g.3863.peg.10